Ricinus_communis_SEED_model (dengxiao01/model_contorl): Citrate cycle (TCA cycle)
Organism: Ricinus communis
16 reactions and 21 genes.
The model file names no subsystems; reactions are grouped by the subsystem or pathway that their identifiers have in BiGG, VMH, KEGG or MetaCyc, so a group may be only a fragment of its pathway.

1. (S)-malate:NAD+ oxidoreductase (rxn00248_c0), EC 1.1.1.299, 1.1.1.37
   NAD + L-Malate <=> NADH + Oxaloacetate + H+  (cytosol_0)
   Genes: 28830.m000233 or 29200.m000165 or 29200.m000164 or 29900.m001590 or 30174.m008801 or 30150.m000471 or 30099.m001624 or 30138.m004069

2. acetyl CoA oxaloacetate C acetyltransferase pro S carboxymethyl forming ADP phosphorylating (rxn00257_c0), EC 2.3.3.8
   ATP + CoA + Citrate <=> ADP + Phosphate + Acetyl-CoA + Oxaloacetate  (cytosol_0)
   Genes: (29631.m001051 or 30128.m008967) or 29889.m003300

3. (S)-malate:NAD+ oxidoreductase (rxn00248_d0), EC 1.1.1.299, 1.1.1.37
   NAD + L-Malate <=> NADH + Oxaloacetate + H+  (stroma_0)
   Genes: 28830.m000233 or 29200.m000165 or 29200.m000164 or 29900.m001590 or 30174.m008801 or 30150.m000471 or 30099.m001624 or 30138.m004069

4. (S)-malate:NAD+ oxidoreductase (rxn00248_m0), EC 1.1.1.299, 1.1.1.37
   NAD + L-Malate <=> NADH + Oxaloacetate + H+  (mitochondria_0)
   Genes: 28830.m000233 or 29200.m000165 or 29200.m000164 or 29900.m001590 or 30174.m008801 or 30150.m000471 or 30099.m001624 or 30138.m004069

5. citrate condensing enzyme m0 (rxn19316_m0), EC 2.3.3.1, 2.3.3.16, 2.3.3.3
   H2O + Acetyl-CoA + Oxaloacetate => CoA + H+ + Citrate  (mitochondria_0)
   Genes: 29176.m000137 or 30226.m002026

6. citrate hydro lyase cis aconitate forming m0 (rxn00974_m0), EC 4.2.1.3, 4.2.1.4
   Citrate <=> H2O + cis-Aconitate  (mitochondria_0)
   Genes: 27777.m000279 or 29600.m000550 or 29784.m000362

7. isocitrate hydro lyase cis aconitate forming m0 (rxn15280_m0), EC 4.2.1.3
   D-threo-Isocitric acid <=> H2O + cis-Aconitate  (mitochondria_0)
   Genes: 27777.m000279 or 29600.m000550 or 29784.m000362

8. (S)-malate:NAD+ oxidoreductase (rxn00248_x0), EC 1.1.1.299, 1.1.1.37
   NAD + L-Malate <=> NADH + Oxaloacetate + H+  (peroxisome_0)
   Genes: 28830.m000233 or 29200.m000165 or 29200.m000164 or 29900.m001590 or 30174.m008801 or 30150.m000471 or 30099.m001624 or 30138.m004069

9. citrate condensing enzyme x0 (rxn19316_x0), EC 2.3.3.1, 2.3.3.16, 2.3.3.3
   H2O + Acetyl-CoA + Oxaloacetate => CoA + H+ + Citrate  (peroxisome_0)
   Genes: 29176.m000137 or 30226.m002026

10. Succinate:CoA ligase (ADP-forming) (rxn00285_m0), EC 6.2.1.5
   ATP + CoA + Succinate <=> ADP + Phosphate + Succinyl-CoA  (mitochondria_0)
   Genes: (30189.m001676 or 30189.m001675) or 28492.m000465

11. S malate hydro lyase fumarate forming m0 (rxn00799_m0), EC 4.2.1.2
   L-Malate <=> H2O + Fumarate  (mitochondria_0)
   Genes: 29986.m001664

12. citrate hydro lyase cis aconitate forming (rxn00974_c0), EC 4.2.1.3, 4.2.1.4
   Citrate <=> H2O + cis-Aconitate  (cytosol_0)
   Genes: 27777.m000279 or 29600.m000550 or 29784.m000362

13. isocitrate hydro lyase cis aconitate forming (rxn15280_c0), EC 4.2.1.3
   D-threo-Isocitric acid <=> H2O + cis-Aconitate  (cytosol_0)
   Genes: 27777.m000279 or 29600.m000550 or 29784.m000362

14. citrate hydro lyase cis aconitate forming d0 (rxn00974_d0), EC 4.2.1.3, 4.2.1.4
   Citrate <=> H2O + cis-Aconitate  (stroma_0)
   Genes: 27777.m000279 or 29600.m000550 or 29784.m000362

15. isocitrate hydro lyase cis aconitate forming d0 (rxn15280_d0), EC 4.2.1.3
   D-threo-Isocitric acid <=> H2O + cis-Aconitate  (stroma_0)
   Genes: 27777.m000279 or 29600.m000550 or 29784.m000362

16. Isocitrate NAD plus oxidoreductase decarboxylating m0 (rxn15056_m0), EC 1.1.1.286, 1.1.1.41
   NAD + D-threo-Isocitric acid => NADH + CO2 + 2-Oxoglutarate  (mitochondria_0)
   Genes: 30078.m002318